AGORA2 Staphylococcus aureus M1291: Fatty acid synthesis
Organism: Staphylococcus aureus M1291
124 reactions and 11 genes.

reaction | equation | compartment | EC | gene rule | PMID
3OAS2M3: 2-methylpropionyl-ACPmalonyl-[acyl-carrier-protein] C-acyltransferase (decarboxylating) | 2-methylpropionyl-ACP,isobutyryl-ACP + proton + Malonyl-[acyl-carrier protein] → 4-methyl-3-oxo-pentanoyl-ACP + acyl carrier protein + Carbon dioxide | cytosol | 2.3.1.41 | U7M_RS08285 and U7M_RS08280 | -
3OAR4M5: 4-methyl-3-oxo-pentanoyl-ACPNADP+ oxidoreductase | 4-methyl-3-oxo-pentanoyl-ACP + proton + Nicotinamide adenine dinucleotide phosphate - reduced ⇌ 4-methyl-3-hydroxy-pentanoyl-ACP + Nicotinamide adenine dinucleotide phosphate | cytosol | 1.1.1.100 | U7M_RS09655 | -
3OAS3M4: 3-methylbutanoyl-ACPmalonyl-[acyl-carrier-protein] C-acyltransferase (decarboxylating) | 3-methylbutanoyl-ACP,isovaleryl-ACP + proton + Malonyl-[acyl-carrier protein] → 5-methyl-3-oxo-hexanoyl-ACP + acyl carrier protein + Carbon dioxide | cytosol | 2.3.1.41 | U7M_RS08280 and U7M_RS08285 | -
3OAR5M6: 5-methyl-3-oxo-hexanoyl-ACPNADP+ oxidoreductase | 5-methyl-3-oxo-hexanoyl-ACP + proton + Nicotinamide adenine dinucleotide phosphate - reduced ⇌ 5-methyl-3-hydroxy-hexanoyl-ACP + Nicotinamide adenine dinucleotide phosphate | cytosol | 1.1.1.100 | U7M_RS09655 | -
3HAD5M6: 5-methyl-3-hydroxy-hexanoyl-ACP hydro-lyase | 5-methyl-3-hydroxy-hexanoyl-ACP → 5-methyl-trans-hex-2-enoyl-ACP + Water | cytosol | 4.2.1.59 | - | -
EAR5M6x: 5-methyl-trans-hex-2-enoyl-ACPNAD+ oxidoreductase (A-specific) | 5-methyl-trans-hex-2-enoyl-ACP + proton + Nicotinamide adenine dinucleotide - reduced → 5-methyl-hexanoyl-ACP + Nicotinamide adenine dinucleotide | cytosol | 1.3.1.9 | U7M_RS08415 | -
3OAS5M6: 5-methyl-hexanoyl-ACPmalonyl-[acyl-carrier-protein] C-acyltransferase (decarboxylating) | 5-methyl-hexanoyl-ACP + proton + Malonyl-[acyl-carrier protein] → 7-methyl-3-oxo-octanoyl-ACP + acyl carrier protein + Carbon dioxide | cytosol | 2.3.1.41 | U7M_RS08280 and U7M_RS08285 | -
3OAR7M8: 7-methyl-3-oxo-octanoyl-ACPNADP+ oxidoreductase | 7-methyl-3-oxo-octanoyl-ACP + proton + Nicotinamide adenine dinucleotide phosphate - reduced ⇌ 7-methyl-3-hydroxy-octanoyl-ACP + Nicotinamide adenine dinucleotide phosphate | cytosol | 1.1.1.100 | U7M_RS09655 | -
3HAD7M8: 7-methyl-3-hydroxy-octanoyl-ACP hydro-lyase | 7-methyl-3-hydroxy-octanoyl-ACP → 7-methyl-trans-oct-2-enoyl-ACP + Water | cytosol | 4.2.1.59 | - | -
EAR7M8x: 7-methyl-trans-oct-2-enoyl-ACPNAD+ oxidoreductase (A-specific) | 7-methyl-trans-oct-2-enoyl-ACP + proton + Nicotinamide adenine dinucleotide - reduced → 7-methyl-octanoyl-ACP + Nicotinamide adenine dinucleotide | cytosol | 1.3.1.9 | U7M_RS08415 | -
3OAS7M8: 7-methyl-octanoyl-ACPmalonyl-[acyl-carrier-protein] C-acyltransferase (decarboxylating) | 7-methyl-octanoyl-ACP + proton + Malonyl-[acyl-carrier protein] → 9-methyl-3-oxo-decanoyl-ACP + acyl carrier protein + Carbon dioxide | cytosol | 2.3.1.41 | U7M_RS08285 and U7M_RS08280 | -
3OAR9M10: 9-methyl-3-oxo-decanoyl-ACPNADP+ oxidoreductase | 9-methyl-3-oxo-decanoyl-ACP + proton + Nicotinamide adenine dinucleotide phosphate - reduced ⇌ 9-methyl-3-hydroxy-decanoyl-ACP + Nicotinamide adenine dinucleotide phosphate | cytosol | 1.1.1.100 | U7M_RS09655 | -
3HAD9M10: 9-methyl-3-hydroxy-decanoyl-ACP hydro-lyase | 9-methyl-3-hydroxy-decanoyl-ACP → 9-methyl-trans-dec-2-enoyl-ACP + Water | cytosol | 4.2.1.59 | - | -
EAR9M10x: 9-methyl-trans-dec-2-enoyl-ACPNAD+ oxidoreductase (A-specific) | 9-methyl-trans-dec-2-enoyl-ACP + proton + Nicotinamide adenine dinucleotide - reduced → 9-methyl-decanoyl-ACP + Nicotinamide adenine dinucleotide | cytosol | 1.3.1.9 | U7M_RS08415 | -
3OAS9M10: 9-methyl-decanoyl-ACPmalonyl-[acyl-carrier-protein] C-acyltransferase (decarboxylating) | 9-methyl-decanoyl-ACP + proton + Malonyl-[acyl-carrier protein] → 11-methyl-3-oxo-dodecanoyl-ACP + acyl carrier protein + Carbon dioxide | cytosol | 2.3.1.41 | U7M_RS08280 and U7M_RS08285 | -
3OAR11M12: 11-methyl-3-oxo-dodecanoyl-ACPNADP+ oxidoreductase | 11-methyl-3-oxo-dodecanoyl-ACP + proton + Nicotinamide adenine dinucleotide phosphate - reduced ⇌ 11-methyl-3-hydroxy-dodecanoyl-ACP + Nicotinamide adenine dinucleotide phosphate | cytosol | 1.1.1.100 | U7M_RS09655 | -
3HAD11M12: 11-methyl-3-hydroxy-dodecanoyl-ACP hydro-lyase | 11-methyl-3-hydroxy-dodecanoyl-ACP → 11-methyl-trans-dodec-2-enoyl-ACP + Water | cytosol | 4.2.1.59 | - | -
EAR11M12x: 11-methyl-trans-dodec-2-enoyl-ACPNAD+ oxidoreductase (A-specific) | 11-methyl-trans-dodec-2-enoyl-ACP + proton + Nicotinamide adenine dinucleotide - reduced → 11-methyl-dodecanoyl-ACP + Nicotinamide adenine dinucleotide | cytosol | 1.3.1.9 | U7M_RS08415 | -
3OAS11M12: 11-methyl-dodecanoyl-ACPmalonyl-[acyl-carrier-protein] C-acyltransferase (decarboxylating) | 11-methyl-dodecanoyl-ACP + proton + Malonyl-[acyl-carrier protein] → 13-methyl-3-oxo-tetra-decanoyl-ACP + acyl carrier protein + Carbon dioxide | cytosol | 2.3.1.41 | U7M_RS08280 and U7M_RS08285 | -
3OAR13M14: 13-methyl-3-oxo-tetra-decanoyl-ACPNADP+ oxidoreductase | 13-methyl-3-oxo-tetra-decanoyl-ACP + proton + Nicotinamide adenine dinucleotide phosphate - reduced ⇌ 13-methyl-3-hydroxy-tetra-decanoyl-ACP + Nicotinamide adenine dinucleotide phosphate | cytosol | 1.1.1.100 | U7M_RS09655 | -
3HAD13M14: 13-methyl-3-hydroxy-tetra-decanoyl-ACP hydro-lyase | 13-methyl-3-hydroxy-tetra-decanoyl-ACP → 13-methyl-trans-tetra-dec-2-enoyl-ACP + Water | cytosol | 4.2.1.59 | - | -
EAR13M14x: 13-methyl-trans-tetra-dec-2-enoyl-ACPNAD+ oxidoreductase (A-specific) | 13-methyl-trans-tetra-dec-2-enoyl-ACP + proton + Nicotinamide adenine dinucleotide - reduced → 13-methyl-tetra-decanoyl-ACP + Nicotinamide adenine dinucleotide | cytosol | 1.3.1.9 | U7M_RS08415 | -
3OAS13M14: 13-methyl-tetra-decanoyl-ACPmalonyl-[acyl-carrier-protein] C-acyltransferase (decarboxylating) | 13-methyl-tetra-decanoyl-ACP + proton + Malonyl-[acyl-carrier protein] → 15-methyl-3-oxo-hexa-decanoyl-ACP + acyl carrier protein + Carbon dioxide | cytosol | 2.3.1.41 | U7M_RS08280 and U7M_RS08285 | -
3OAR15M16: 15-methyl-3-oxo-hexa-decanoyl-ACPNADP+ oxidoreductase | 15-methyl-3-oxo-hexa-decanoyl-ACP + proton + Nicotinamide adenine dinucleotide phosphate - reduced ⇌ 15-methyl-3-hydroxy-hexa-decanoyl-ACP + Nicotinamide adenine dinucleotide phosphate | cytosol | 1.1.1.100 | U7M_RS09655 | -
3HAD15M16: 15-methyl-3-hydroxy-hexa-decanoyl-ACP hydro-lyase | 15-methyl-3-hydroxy-hexa-decanoyl-ACP → 15-methyl-trans-hexa-dec-2-enoyl-ACP + Water | cytosol | 4.2.1.59 | - | -
EAR15M16x: 15-methyl-trans-hexa-dec-2-enoyl-ACPNAD+ oxidoreductase (A-specific) | 15-methyl-trans-hexa-dec-2-enoyl-ACP + proton + Nicotinamide adenine dinucleotide - reduced → 15-methyl-hexa-decanoyl-ACP + Nicotinamide adenine dinucleotide | cytosol | 1.3.1.9 | U7M_RS08415 | -
3OAS4M3O6: 4-methyl-3-oxo-hexanoyl-ACPmalonyl-[acyl-carrier-protein] C-acyltransferase (decarboxylating) | 2-methylbutanoyl-ACP,2-methylbutyryl-ACP + proton + Malonyl-[acyl-carrier protein] → 4-methyl-3-oxo-hexanoyl-ACP + acyl carrier protein + Carbon dioxide | cytosol | 2.3.1.41 | U7M_RS08280 and U7M_RS08285 | -
3OAR4M6: 4-methyl-3-oxo-hexanoyl-ACPNADP+ oxidoreductase | 4-methyl-3-oxo-hexanoyl-ACP + proton + Nicotinamide adenine dinucleotide phosphate - reduced ⇌ 4-methyl-3-hydroxy-hexanoyl-ACP + Nicotinamide adenine dinucleotide phosphate | cytosol | 1.1.1.100 | U7M_RS09655 | -
3HAD4M6: 4-methyl-3-hydroxy-hexanoyl-ACP hydro-lyase | 4-methyl-3-hydroxy-hexanoyl-ACP → 4-methyl-trans-hex-2-enoyl-ACP + Water | cytosol | 4.2.1.59 | - | -
EAR4M6x: 4-methyl-trans-hex-2-enoyl-ACPNAD+ oxidoreductase (A-specific) | 4-methyl-trans-hex-2-enoyl-ACP + proton + Nicotinamide adenine dinucleotide - reduced → 4-methyl-hexanoyl-ACP + Nicotinamide adenine dinucleotide | cytosol | 1.3.1.9 | U7M_RS08415 | -
3OAS4M6: 4-methyl-hexanoyl-ACPmalonyl-[acyl-carrier-protein] C-acyltransferase (decarboxylating) | 4-methyl-hexanoyl-ACP + proton + Malonyl-[acyl-carrier protein] → 6-methyl-3-oxo-octanoyl-ACP + acyl carrier protein + Carbon dioxide | cytosol | 2.3.1.41 | U7M_RS08280 and U7M_RS08285 | -
3OAR6M8: 6-methyl-3-oxo-octanoyl-ACPNADP+ oxidoreductase | 6-methyl-3-oxo-octanoyl-ACP + proton + Nicotinamide adenine dinucleotide phosphate - reduced ⇌ 6-methyl-3-hydroxy-octanoyl-ACP + Nicotinamide adenine dinucleotide phosphate | cytosol | 1.1.1.100 | U7M_RS09655 | -
3HAD6M8: 6-methyl-3-hydroxy-octanoyl-ACP hydro-lyase | 6-methyl-3-hydroxy-octanoyl-ACP → 6-methyl-trans-oct-2-enoyl-ACP + Water | cytosol | 4.2.1.59 | - | -
EAR6M8x: 6-methyl-trans-oct-2-enoyl-ACPNAD+ oxidoreductase (A-specific) | 6-methyl-trans-oct-2-enoyl-ACP + proton + Nicotinamide adenine dinucleotide - reduced → 6-methyl-octanoyl-ACP + Nicotinamide adenine dinucleotide | cytosol | 1.3.1.9 | U7M_RS08415 | -
3OAS6M8: 6-methyl-octanoyl-ACPmalonyl-[acyl-carrier-protein] C-acyltransferase (decarboxylating) | 6-methyl-octanoyl-ACP + proton + Malonyl-[acyl-carrier protein] → 8-methyl-3-oxo-decanoyl-ACP + acyl carrier protein + Carbon dioxide | cytosol | 2.3.1.41 | U7M_RS08280 and U7M_RS08285 | -
3OAR8M10: 8-methyl-3-oxo-decanoyl-ACPNADP+ oxidoreductase | 8-methyl-3-oxo-decanoyl-ACP + proton + Nicotinamide adenine dinucleotide phosphate - reduced ⇌ 8-methyl-3-hydroxy-decanoyl-ACP + Nicotinamide adenine dinucleotide phosphate | cytosol | 1.1.1.100 | U7M_RS09655 | -
3HAD8M10: 8-methyl-3-hydroxy-decanoyl-ACP hydro-lyase | 8-methyl-3-hydroxy-decanoyl-ACP → 8-methyl-trans-dec-2-enoyl-ACP + Water | cytosol | 4.2.1.59 | - | -
EAR8M10x: 8-methyl-trans-dec-2-enoyl-ACPNAD+ oxidoreductase (A-specific) | 8-methyl-trans-dec-2-enoyl-ACP + proton + Nicotinamide adenine dinucleotide - reduced → 8-methyl-decanoyl-ACP + Nicotinamide adenine dinucleotide | cytosol | 1.3.1.9 | U7M_RS08415 | -
3OAS8M10: 8-methyl-decanoyl-ACPmalonyl-[acyl-carrier-protein] C-acyltransferase (decarboxylating) | 8-methyl-decanoyl-ACP + proton + Malonyl-[acyl-carrier protein] → 10-methyl-3-oxo-dodecanoyl-ACP + acyl carrier protein + Carbon dioxide | cytosol | 2.3.1.41 | U7M_RS08280 and U7M_RS08285 | -
3OAR10M12: 10-methyl-3-oxo-dodecanoyl-ACPNADP+ oxidoreductase | 10-methyl-3-oxo-dodecanoyl-ACP + proton + Nicotinamide adenine dinucleotide phosphate - reduced ⇌ 10-methyl-3-hydroxy-dodecanoyl-ACP + Nicotinamide adenine dinucleotide phosphate | cytosol | 1.1.1.100 | U7M_RS09655 | -
3HAD10M12: 10-methyl-3-hydroxy-dodecanoyl-ACP hydro-lyase | 10-methyl-3-hydroxy-dodecanoyl-ACP → 10-methyl-trans-dodec-2-enoyl-ACP + Water | cytosol | 4.2.1.59 | - | -
EAR10M12x: 10-methyl-trans-dodec-2-enoyl-ACPNAD+ oxidoreductase (A-specific) | 10-methyl-trans-dodec-2-enoyl-ACP + proton + Nicotinamide adenine dinucleotide - reduced → 10-methyl-dodecanoyl-ACP + Nicotinamide adenine dinucleotide | cytosol | 1.3.1.9 | U7M_RS08415 | -
3OAS10M12: 10-methyl-dodecanoyl-ACPmalonyl-[acyl-carrier-protein] C-acyltransferase (decarboxylating) | 10-methyl-dodecanoyl-ACP + proton + Malonyl-[acyl-carrier protein] → 12-methyl-3-oxo-tetra-decanoyl-ACP + acyl carrier protein + Carbon dioxide | cytosol | 2.3.1.41 | U7M_RS08285 and U7M_RS08280 | -
3OAR12M14: 12-methyl-3-oxo-tetra-decanoyl-ACPNADP+ oxidoreductase | 12-methyl-3-oxo-tetra-decanoyl-ACP + proton + Nicotinamide adenine dinucleotide phosphate - reduced ⇌ 12-methyl-3-hydroxy-tetra-decanoyl-ACP + Nicotinamide adenine dinucleotide phosphate | cytosol | 1.1.1.100 | U7M_RS09655 | -
3HAD12M14: 12-methyl-3-hydroxy-tetra-decanoyl-ACP hydro-lyase | 12-methyl-3-hydroxy-tetra-decanoyl-ACP → 12-methyl-trans-tetra-dec-2-enoyl-ACP + Water | cytosol | 4.2.1.59 | - | -
EAR12M14x: 12-methyl-trans-tetra-dec-2-enoyl-ACPNAD+ oxidoreductase (A-specific) | 12-methyl-trans-tetra-dec-2-enoyl-ACP + proton + Nicotinamide adenine dinucleotide - reduced → 12-methyl-tetra-decanoyl-ACP + Nicotinamide adenine dinucleotide | cytosol | 1.3.1.9 | U7M_RS08415 | -
3OAS12M14: 12-methyl-tetra-decanoyl-ACPmalonyl-[acyl-carrier-protein] C-acyltransferase (decarboxylating) | 12-methyl-tetra-decanoyl-ACP + proton + Malonyl-[acyl-carrier protein] → 14-methyl-3-oxo-hexa-decanoyl-ACP + acyl carrier protein + Carbon dioxide | cytosol | 2.3.1.41 | U7M_RS08285 and U7M_RS08280 | -
3OAR14M16: 14-methyl-3-oxo-hexa-decanoyl-ACPNADP+ oxidoreductase | 14-methyl-3-oxo-hexa-decanoyl-ACP + proton + Nicotinamide adenine dinucleotide phosphate - reduced ⇌ 14-methyl-3-hydroxy-hexa-decanoyl-ACP + Nicotinamide adenine dinucleotide phosphate | cytosol | 1.1.1.100 | U7M_RS09655 | -
3HAD14M16: 14-methyl-3-hydroxy-hexa-decanoyl-ACP hydro-lyase | 14-methyl-3-hydroxy-hexa-decanoyl-ACP → 14-methyl-trans-hexa-dec-2-enoyl-ACP + Water | cytosol | 4.2.1.59 | - | -
EAR14M16x: 14-methyl-trans-hexa-dec-2-enoyl-ACPNAD+ oxidoreductase (A-specific) | 14-methyl-trans-hexa-dec-2-enoyl-ACP + proton + Nicotinamide adenine dinucleotide - reduced → 14-methyl-hexa-decanoyl-ACP + Nicotinamide adenine dinucleotide | cytosol | 1.3.1.9 | U7M_RS08415 | -
ACOAD3rev: acyl-CoA dehydrogenase (octanoyl-CoA), reversed | proton + Nicotinamide adenine dinucleotide - reduced + trans-Oct-2-enoyl-CoA → Nicotinamide adenine dinucleotide + Octanoyl-CoA (n-C8:0CoA) | cytosol | 1.3.8.7, 1.3.8.8 | U7M_RS14940 or U7M_RS04635 | -
ACOAD4rev: acyl-CoA dehydrogenase (decanoyl-CoA), reversed | trans-Dec-2-enoyl-CoA + proton + Nicotinamide adenine dinucleotide - reduced → Decanoyl-CoA (n-C10:0CoA) + Nicotinamide adenine dinucleotide | cytosol | 1.3.8.7, 1.3.8.8 | U7M_RS14940 or U7M_RS04635 | -
ACOAD5rev: acyl-CoA dehydrogenase (dodecanoyl-CoA), reversed | trans-Dodec-2-enoyl-CoA + proton + Nicotinamide adenine dinucleotide - reduced → Dodecanoyl-CoA (n-C12:0CoA) + Nicotinamide adenine dinucleotide | cytosol | 1.3.8.7, 1.3.8.8 | U7M_RS04635 or U7M_RS14940 | -
ACOAD6rev: acyl-CoA dehydrogenase (tetradecanoyl-CoA), reversed | proton + Nicotinamide adenine dinucleotide - reduced + trans-Tetradec-2-enoyl-CoA → Nicotinamide adenine dinucleotide + Tetradecanoyl-CoA (n-C14:0CoA) | cytosol | 1.3.8.7, 1.3.8.8 | U7M_RS14940 or U7M_RS04635 | -
ACOAD7i: acyl-CoA dehydrogenase (hexadecanoyl-CoA), irreversible | proton + trans-Hexadec-2-enoyl-CoA + Nicotinamide adenine dinucleotide - reduced → Nicotinamide adenine dinucleotide + Palmitoyl-CoA (n-C16:0CoA) | cytosol | 1.3.8.7, 1.3.8.8 | U7M_RS14940 or U7M_RS04635 | -
EAR10M11x: 10-methyl-trans-undec-2-enoyl-ACPNAD+ oxidoreductase (A-specific) | 10-methyl-trans-undec-2-enoyl-ACP + proton + Nicotinamide adenine dinucleotide - reduced → 10-methyl-undecanoyl-ACP + Nicotinamide adenine dinucleotide | cytosol | 1.3.1.9 | U7M_RS08415 | -
3OAS10M11: 10-methyl-undecanoyl-ACPmalonyl-[acyl-carrier-protein] C-acyltransferase (decarboxylating) | 10-methyl-undecanoyl-ACP + proton + Malonyl-[acyl-carrier protein] → 12-methyl-3-oxo-tridecanoyl-ACP + acyl carrier protein + Carbon dioxide | cytosol | 2.3.1.41 | U7M_RS08280 and U7M_RS08285 | -
3OAR12M13: 12-methyl-3-oxo-tridecanoyl-ACPNADP+ oxidoreductase | 12-methyl-3-oxo-tridecanoyl-ACP + proton + Nicotinamide adenine dinucleotide phosphate - reduced ⇌ 12-methyl-3-hydroxy-tridecanoyl-ACP + Nicotinamide adenine dinucleotide phosphate | cytosol | 1.1.1.100 | U7M_RS09655 | -
EAR12M13x: 12-methyl-trans-tridec-2-enoyl-ACPNAD+ oxidoreductase (A-specific) | 12-methyl-trans-tridec-2-enoyl-ACP + proton + Nicotinamide adenine dinucleotide - reduced → 12-methyl-tridecanoyl-ACP + Nicotinamide adenine dinucleotide | cytosol | 1.3.1.9 | U7M_RS08415 | -
3OAS12M13: 12-methyl-tridecanoyl-ACPmalonyl-[acyl-carrier-protein] C-acyltransferase (decarboxylating) | 12-methyl-tridecanoyl-ACP + proton + Malonyl-[acyl-carrier protein] → 14-methyl-3-oxo-pentadecanoyl-ACP + acyl carrier protein + Carbon dioxide | cytosol | 2.3.1.41 | U7M_RS08280 and U7M_RS08285 | -
3OAR14M15: 14-methyl-3-oxo-pentadecanoyl-ACPNADP+ oxidoreductase | 14-methyl-3-oxo-pentadecanoyl-ACP + proton + Nicotinamide adenine dinucleotide phosphate - reduced ⇌ 14-methyl-3-hydroxy-pentadecanoyl-ACP + Nicotinamide adenine dinucleotide phosphate | cytosol | 1.1.1.100 | U7M_RS09655 | -
EAR14M15x: 14-methyl-trans-pentadec-2-enoyl-ACPNAD+ oxidoreductase (A-specific) | 14-methyl-trans-pentadec-2-enoyl-ACP + proton + Nicotinamide adenine dinucleotide - reduced → 14-methyl-pentadecanoyl-ACP + Nicotinamide adenine dinucleotide | cytosol | 1.3.1.9 | U7M_RS08415 | -
EAR4M5x: 4-methyl-trans-pent-2-enoyl-ACPNAD+ oxidoreductase (A-specific) | 4-methyl-trans-pent-2-enoyl-ACP + proton + Nicotinamide adenine dinucleotide - reduced → 4-methyl-pentanoyl-ACP + Nicotinamide adenine dinucleotide | cytosol | 1.3.1.9 | U7M_RS08415 | -
3OAS4M5: 4-methyl-pentanoyl-ACPmalonyl-[acyl-carrier-protein] C-acyltransferase (decarboxylating) | 4-methyl-pentanoyl-ACP + proton + Malonyl-[acyl-carrier protein] → 6-methyl-3-oxo-heptanoyl-ACP + acyl carrier protein + Carbon dioxide | cytosol | 2.3.1.41 | U7M_RS08285 and U7M_RS08280 | -
3OAR6M7: 6-methyl-3-oxo-heptanoyl-ACPNADP+ oxidoreductase | 6-methyl-3-oxo-heptanoyl-ACP + proton + Nicotinamide adenine dinucleotide phosphate - reduced ⇌ 6-methyl-3-hydroxy-heptanoyl-ACP + Nicotinamide adenine dinucleotide phosphate | cytosol | 1.1.1.100 | U7M_RS09655 | -
EAR6M7x: 6-methyl-trans-hept-2-enoyl-ACPNAD+ oxidoreductase (A-specific) | 6-methyl-trans-hept-2-enoyl-ACP + proton + Nicotinamide adenine dinucleotide - reduced → 6-methyl-heptanoyl-ACP + Nicotinamide adenine dinucleotide | cytosol | 1.3.1.9 | U7M_RS08415 | -
3OAS6M7: 6-methyl-heptanoyl-ACPmalonyl-[acyl-carrier-protein] C-acyltransferase (decarboxylating) | 6-methyl-heptanoyl-ACP + proton + Malonyl-[acyl-carrier protein] → 8-methyl-3-oxo-nonanoyl-ACP + acyl carrier protein + Carbon dioxide | cytosol | 2.3.1.41 | U7M_RS08280 and U7M_RS08285 | -
3OAR8M9: 8-methyl-3-oxo-nonanoyl-ACPNADP+ oxidoreductase | 8-methyl-3-oxo-nonanoyl-ACP + proton + Nicotinamide adenine dinucleotide phosphate - reduced ⇌ 8-methyl-3-hydroxy-nonanoyl-ACP + Nicotinamide adenine dinucleotide phosphate | cytosol | 1.1.1.100 | U7M_RS09655 | -
EAR8M9x: 8-methyl-trans-non-2-enoyl-ACPNAD+ oxidoreductase (A-specific) | 8-methyl-trans-non-2-enoyl-ACP + proton + Nicotinamide adenine dinucleotide - reduced → 8-methyl-nonanoyl-ACP + Nicotinamide adenine dinucleotide | cytosol | 1.3.1.9 | U7M_RS08415 | -
3OAS8M9: 8-methyl-nonanoyl-ACPmalonyl-[acyl-carrier-protein] C-acyltransferase (decarboxylating) | 8-methyl-nonanoyl-ACP + proton + Malonyl-[acyl-carrier protein] → 10-methyl-3-oxo-undecanoyl-ACP + acyl carrier protein + Carbon dioxide | cytosol | 2.3.1.41 | U7M_RS08280 and U7M_RS08285 | -
3OAR10M11: 10-methyl-3-oxo-undecanoyl-ACPNADP+ oxidoreductase | 10-methyl-3-oxo-undecanoyl-ACP + proton + Nicotinamide adenine dinucleotide phosphate - reduced ⇌ 10-methyl-3-hydroxy-undecanoyl-ACP + Nicotinamide adenine dinucleotide phosphate | cytosol | 1.1.1.100 | U7M_RS09655 | -
ECOAH9: 2-Methylprop-2-enoyl-CoA (2-Methylbut-2-enoyl-CoA) | 2-methylcrotonoyl-CoA(4-) + Water ⇌ (2S,3S)-3-hydroxy-2-methylbutanoyl-CoA(4-) | cytosol | 4.2.1.17 | U7M_RS04910 | -
HACD9: 3-hydroxyacyl-CoA dehydrogenase (2-Methylacetoacetyl-CoA) | (2S,3S)-3-hydroxy-2-methylbutanoyl-CoA(4-) + Nicotinamide adenine dinucleotide ⇌ 2-methylacetoacetyl-CoA(4-) + proton + Nicotinamide adenine dinucleotide - reduced | cytosol | 1.1.1.35 | (U7M_RS04910 or U7M_RS15245) and U7M_RS04910 | -
FACOAL140i: Fatty-Acid- Coenzyme A Ligase (Tetradecanoate) | ATP + Coenzyme A + tetradecanoate (n-C14:0) → AMP + Diphosphate + Tetradecanoyl-CoA (n-C14:0CoA) | cytosol | 6.2.1.3 | U7M_RS04920 or U7M_RS06545 or U7M_RS04655 | -
FACOAL160i: C160 Fatty Acid Activation | ATP + Coenzyme A + Hexadecanoate (n-C16:0) → AMP + Palmitoyl-CoA (n-C16:0CoA) + Diphosphate | cytosol | 6.2.1.3 | U7M_RS04920 or U7M_RS06545 or U7M_RS04655 | -
FACOAL161: Fatty-Acid- Coenzyme A Ligase (Hexadecenoate) | ATP + Coenzyme A + Hexadecenoate (n-C16:1) ⇌ AMP + Hexadecenoyl-CoA (n-C16:1CoA) + Diphosphate | cytosol | - | U7M_RS06545 or U7M_RS04920 or U7M_RS04655 | -
FACOAL180i: C180 Fatty Acid Activation | ATP + Coenzyme A + octadecanoate (n-C18:0) → AMP + Diphosphate + Stearoyl-CoA (n-C18:0CoA) | cytosol | 6.2.1.3 | U7M_RS04920 or U7M_RS06545 or U7M_RS04655 | -
FACOAL181i: C181 Fatty Acid Activation | ATP + Coenzyme A + octadecenoate (n-C18:1) → AMP + Octadecenoyl-CoA (n-C18:1CoA) + Diphosphate | cytosol | 6.2.1.3 | U7M_RS04920 or U7M_RS06545 or U7M_RS04655 | -
FACOALAI15: fatty-acid--CoA ligase (ANTEISO15) | ATP + Coenzyme A + Fatty acid (Anteiso-C15:0) ⇌ fa4coa,Anteiso-C15:0 CoA Anteisopentadecanoyl-CoA + AMP + Diphosphate | cytosol | 6.2.1.3 | U7M_RS04655 or U7M_RS06545 or U7M_RS04920 | -
FACOALAI17: fatty-acid--CoA ligase (ANTEISO17) | ATP + Coenzyme A + Fatty acid (Anteiso-C17:0) ⇌ fa12coa,Anteiso-C17:0 CoA Anteisoheptadecanoyl-CoA + AMP + Diphosphate | cytosol | 6.2.1.3 | U7M_RS04655 or U7M_RS06545 or U7M_RS04920 | -
FACOALI14: fatty-acid--CoA ligase (ISO14) | ATP + Coenzyme A + Fatty acid (Iso-C14:0) ⇌ AMP + fa1coa,Iso-C14:0 CoA Isotetradecanoyl-CoA + Diphosphate | cytosol | 6.2.1.3 | U7M_RS04655 or U7M_RS06545 or U7M_RS04920 | -
FACOALI15: fatty-acid--CoA ligase (ISO15) | ATP + Coenzyme A + Fatty acid (Iso-C15:0) ⇌ AMP + fa3coa,Iso-C15:0 CoA Isopentadecanoyl-CoA + Diphosphate | cytosol | 6.2.1.3 | U7M_RS04655 or U7M_RS06545 or U7M_RS04920 | -
FACOALI16: fatty-acid--CoA ligase (ISO16) | ATP + Coenzyme A + Fatty acid (iso-C16:0) ⇌ AMP + fa6coa,Iso-C16:0 CoA Isohexadecanoyl-CoA + Diphosphate | cytosol | 6.2.1.3 | U7M_RS06545 or U7M_RS04920 or U7M_RS04655 | -
FACOALI17: fatty-acid--CoA ligase (ISO17) | ATP + Coenzyme A + Fatty acid (Iso-C17:0) ⇌ AMP + fa11coa, Iso-C17:0 CoA Isoheptadecanoyl-CoA + Diphosphate | cytosol | 6.2.1.3 | U7M_RS04655 or U7M_RS06545 or U7M_RS04920 | -
HACD1: 3-hydroxyacyl-CoA dehydrogenase (acetoacetyl-CoA) | Acetoacetyl-CoA + proton + Nicotinamide adenine dinucleotide - reduced ⇌ (S)-3-hydroxybutanoyl-CoA(4-) + Nicotinamide adenine dinucleotide | cytosol | 1.1.1.35 | (U7M_RS15245 or U7M_RS04910) and U7M_RS04910 | -
HACD2: 3-hydroxyacyl-CoA dehydrogenase (3-oxohexanoyl-CoA) | 3-Oxohexanoyl-CoA + proton + Nicotinamide adenine dinucleotide - reduced ⇌ (S)-3-Hydroxyhexanoyl-CoA + Nicotinamide adenine dinucleotide | cytosol | 1.1.1.35 | (U7M_RS15245 or U7M_RS04910) and U7M_RS04910 | -
HACD3: 3-hydroxyacyl-CoA dehydrogenase (3-oxooctanoyl-CoA) | 3-Oxooctanoyl-CoA + proton + Nicotinamide adenine dinucleotide - reduced ⇌ (S)-3-Hydroxyoctanoyl-CoA + Nicotinamide adenine dinucleotide | cytosol | 1.1.1.35 | U7M_RS04910 and (U7M_RS04910 or U7M_RS15245) | -
HACD4: 3-hydroxyacyl-CoA dehydrogenase (3-oxodecanoyl-CoA) | 3-Oxodecanoyl-CoA + proton + Nicotinamide adenine dinucleotide - reduced ⇌ (S)-3-Hydroxydecanoyl-CoA + Nicotinamide adenine dinucleotide | cytosol | 1.1.1.35 | (U7M_RS15245 or U7M_RS04910) and U7M_RS04910 | -
HACD5: 3-hydroxyacyl-CoA dehydrogenase (3-oxododecanoyl-CoA) | 3-Oxododecanoyl-CoA + proton + Nicotinamide adenine dinucleotide - reduced ⇌ (S)-3-Hydroxydodecanoyl-CoA + Nicotinamide adenine dinucleotide | cytosol | 1.1.1.35 | U7M_RS04910 and (U7M_RS04910 or U7M_RS15245) | -
HACD6: 3-hydroxyacyl-CoA dehydrogenase (3-oxotetradecanoyl-CoA) | 3-Oxotetradecanoyl-CoA + proton + Nicotinamide adenine dinucleotide - reduced ⇌ (S)-3-Hydroxytetradecanoyl-CoA + Nicotinamide adenine dinucleotide | cytosol | 1.1.1.35 | (U7M_RS15245 or U7M_RS04910) and U7M_RS04910 | -
HACD7: 3-hydroxyacyl-CoA dehydrogenase (3-oxohexadecanoyl-CoA) | 3-oxopalmitoyl-CoA(4-) + proton + Nicotinamide adenine dinucleotide - reduced ⇌ (S)-3-Hydroxyhexadecanoyl-CoA + Nicotinamide adenine dinucleotide | cytosol | 1.1.1.35 | U7M_RS04910 and (U7M_RS04910 or U7M_RS15245) | -
HADPCOADH3: 3-hydroxyadipyl-CoA dehydrogenase (NADH) | (3S)-3-Hydroxyadipyl-CoA + Nicotinamide adenine dinucleotide → proton + Nicotinamide adenine dinucleotide - reduced + 3-Oxoadipyl-CoA | cytosol | 1.1.1.35 | U7M_RS04910 and (U7M_RS04910 or U7M_RS15245) | -
KAS14: beta-ketoacyl-ACP synthase | Acetyl-ACP + proton + Malonyl-[acyl-carrier protein] → acyl carrier protein + Acetoacetyl-ACP + Carbon dioxide | cytosol | 2.3.1.41 | U7M_RS08285 and U7M_RS08280 | -
3OAR40: 3-oxoacyl-[acyl-carrier-protein] reductase (n-C4:0) | Acetoacetyl-ACP + proton + Nicotinamide adenine dinucleotide phosphate - reduced ⇌ (3R)-3-Hydroxyacyl-[acyl-carrier protein] + Nicotinamide adenine dinucleotide phosphate | cytosol | 1.1.1.100 | U7M_RS09655 | -
3HAD40: 3-hydroxyacyl-[acyl-carrier-protein] dehydratase (n-C4:0) | (3R)-3-Hydroxyacyl-[acyl-carrier protein] → But-2-enoyl-[acyl-carrier protein] + Water | cytosol | 4.2.1.59 | - | -
EAR40x: enoyl-[acyl-carrier-protein] reductase (NADH) (n-C4:0) | But-2-enoyl-[acyl-carrier protein] + proton + Nicotinamide adenine dinucleotide - reduced → Butyryl-ACP (n-C4:0ACP) + Nicotinamide adenine dinucleotide | cytosol | 1.3.1.9 | U7M_RS08415 | -
3OAS60: 3-oxoacyl-[acyl-carrier-protein] synthase (n-C6:0) | Butyryl-ACP (n-C4:0ACP) + proton + Malonyl-[acyl-carrier protein] → 3-Oxohexanoyl-[acyl-carrier protein] + acyl carrier protein + Carbon dioxide | cytosol | 2.3.1.41 | U7M_RS08285 and U7M_RS08280 | -
3OAR60: 3-oxoacyl-[acyl-carrier-protein] reductase (n-C6:0) | 3-Oxohexanoyl-[acyl-carrier protein] + proton + Nicotinamide adenine dinucleotide phosphate - reduced ⇌ (R)-3-Hydroxyhexanoyl-[acyl-carrier protein] + Nicotinamide adenine dinucleotide phosphate | cytosol | 1.1.1.100 | U7M_RS09655 | -
3HAD60: 3-hydroxyacyl-[acyl-carrier-protein] dehydratase (n-C6:0) | (R)-3-Hydroxyhexanoyl-[acyl-carrier protein] → Water + trans-Hex-2-enoyl-[acyl-carrier protein] | cytosol | 4.2.1.59 | - | -
EAR60x: enoyl-[acyl-carrier-protein] reductase (NADH) (n-C6:0) | proton + Nicotinamide adenine dinucleotide - reduced + trans-Hex-2-enoyl-[acyl-carrier protein] → Hexanoyl-ACP (n-C6:0ACP) + Nicotinamide adenine dinucleotide | cytosol | 1.3.1.9 | U7M_RS08415 | -
3OAS80: 3-oxoacyl-[acyl-carrier-protein] synthase (n-C8:0) | proton + Hexanoyl-ACP (n-C6:0ACP) + Malonyl-[acyl-carrier protein] → 3-Oxooctanoyl-[acyl-carrier protein] + acyl carrier protein + Carbon dioxide | cytosol | 2.3.1.41 | U7M_RS08280 and U7M_RS08285 | -
3OAR80: 3-oxoacyl-[acyl-carrier-protein] reductase (n-C8:0) | 3-Oxooctanoyl-[acyl-carrier protein] + proton + Nicotinamide adenine dinucleotide phosphate - reduced ⇌ (R)-3-Hydroxyoctanoyl-[acyl-carrier protein] + Nicotinamide adenine dinucleotide phosphate | cytosol | 1.1.1.100 | U7M_RS09655 | -
3HAD80: 3-hydroxyacyl-[acyl-carrier-protein] dehydratase (n-C8:0) | (R)-3-Hydroxyoctanoyl-[acyl-carrier protein] → Water + trans-Oct-2-enoyl-[acyl-carrier protein] | cytosol | 4.2.1.59 | - | -
EAR80x: enoyl-[acyl-carrier-protein] reductase (NADH) (n-C8:0) | proton + Nicotinamide adenine dinucleotide - reduced + trans-Oct-2-enoyl-[acyl-carrier protein] → Nicotinamide adenine dinucleotide + Octanoyl-ACP (n-C8:0ACP) | cytosol | 1.3.1.9 | U7M_RS08415 | -
3OAS100: 3-oxoacyl-[acyl-carrier-protein] synthase (n-C10:0) | proton + Malonyl-[acyl-carrier protein] + Octanoyl-ACP (n-C8:0ACP) → 3-Oxodecanoyl-[acyl-carrier protein] + acyl carrier protein + Carbon dioxide | cytosol | 2.3.1.41 | U7M_RS08285 and U7M_RS08280 | -
3OAR100: 3-oxoacyl-[acyl-carrier-protein] reductase (n-C10:0) | 3-Oxodecanoyl-[acyl-carrier protein] + proton + Nicotinamide adenine dinucleotide phosphate - reduced ⇌ (R)-3-Hydroxydecanoyl-[acyl-carrier protein] + Nicotinamide adenine dinucleotide phosphate | cytosol | 1.1.1.100 | U7M_RS09655 | -
3HAD100: 3-hydroxyacyl-[acyl-carrier-protein] dehydratase (n-C10:0) | (R)-3-Hydroxydecanoyl-[acyl-carrier protein] → Water + trans-Dec-2-enoyl-[acyl-carrier protein] | cytosol | 4.2.1.59 | - | -
EAR100x: enoyl-[acyl-carrier-protein] reductase (NADH) (n-C10:0) | proton + Nicotinamide adenine dinucleotide - reduced + trans-Dec-2-enoyl-[acyl-carrier protein] → Decanoyl-ACP (n-C10:0ACP) + Nicotinamide adenine dinucleotide | cytosol | 1.3.1.9 | U7M_RS08415 | -
3OAS120: 3-oxoacyl-[acyl-carrier-protein] synthase (n-C12:0) | Decanoyl-ACP (n-C10:0ACP) + proton + Malonyl-[acyl-carrier protein] → 3-Oxododecanoyl-[acyl-carrier protein] + acyl carrier protein + Carbon dioxide | cytosol | 2.3.1.41 | U7M_RS08285 and U7M_RS08280 | -
3OAR120: 3-oxoacyl-[acyl-carrier-protein] reductase (n-C12:0) | 3-Oxododecanoyl-[acyl-carrier protein] + proton + Nicotinamide adenine dinucleotide phosphate - reduced ⇌ (R)-3-Hydroxydodecanoyl-[acyl-carrier protein] + Nicotinamide adenine dinucleotide phosphate | cytosol | 1.1.1.100 | U7M_RS09655 | -
3HAD120: 3-hydroxyacyl-[acyl-carrier-protein] dehydratase (n-C12:0) | (R)-3-Hydroxydodecanoyl-[acyl-carrier protein] → Water + trans-Dodec-2-enoyl-[acyl-carrier protein] | cytosol | 4.2.1.59 | - | -
EAR120x: enoyl-[acyl-carrier-protein] reductase (NADH) (n-C12:0) | proton + Nicotinamide adenine dinucleotide - reduced + trans-Dodec-2-enoyl-[acyl-carrier protein] → Dodecanoyl-ACP (n-C12:0ACP) + Nicotinamide adenine dinucleotide | cytosol | 1.3.1.9 | U7M_RS08415 | -
3OAS140: 3-oxoacyl-[acyl-carrier-protein] synthase (n-C14:0) | Dodecanoyl-ACP (n-C12:0ACP) + proton + Malonyl-[acyl-carrier protein] → 3-Oxotetradecanoyl-[acyl-carrier protein] + acyl carrier protein + Carbon dioxide | cytosol | 2.3.1.41 | U7M_RS08280 and U7M_RS08285 | -
3OAR140: 3-oxoacyl-[acyl-carrier-protein] reductase (n-C14:0) | 3-Oxotetradecanoyl-[acyl-carrier protein] + proton + Nicotinamide adenine dinucleotide phosphate - reduced ⇌ (R)-3-Hydroxytetradecanoyl-[acyl-carrier protein] + Nicotinamide adenine dinucleotide phosphate | cytosol | 1.1.1.100 | U7M_RS09655 | -
3HAD140: 3-hydroxyacyl-[acyl-carrier-protein] dehydratase (n-C14:0) | (R)-3-Hydroxytetradecanoyl-[acyl-carrier protein] → Water + trans-Tetradec-2-enoyl-[acyl-carrier protein] | cytosol | 4.2.1.59 | - | -
EAR140x: enoyl-[acyl-carrier-protein] reductase (NADH) (n-C14:0) | proton + Nicotinamide adenine dinucleotide - reduced + trans-Tetradec-2-enoyl-[acyl-carrier protein] → Myristoyl-ACP (n-C14:0ACP) + Nicotinamide adenine dinucleotide | cytosol | 1.3.1.9 | U7M_RS08415 | -
3OAS160: 3-oxoacyl-[acyl-carrier-protein] synthase (n-C16:0) | proton + Malonyl-[acyl-carrier protein] + Myristoyl-ACP (n-C14:0ACP) → 3-Oxohexadecanoyl-[acyl-carrier protein] + acyl carrier protein + Carbon dioxide | cytosol | 2.3.1.41 | U7M_RS08285 and U7M_RS08280 | -
3OAR160: 3-oxoacyl-[acyl-carrier-protein] reductase (n-C16:0) | 3-Oxohexadecanoyl-[acyl-carrier protein] + proton + Nicotinamide adenine dinucleotide phosphate - reduced ⇌ R-3-hydroxypalmitoyl-[acyl-carrier protein] + Nicotinamide adenine dinucleotide phosphate | cytosol | 1.1.1.100 | U7M_RS09655 | -
3HAD160: 3-hydroxyacyl-[acyl-carrier-protein] dehydratase (n-C16:0) | R-3-hydroxypalmitoyl-[acyl-carrier protein] → Water + trans-Hexadec-2-enoyl-[acyl-carrier protein] | cytosol | 4.2.1.59 | - | -
EAR160x: enoyl-[acyl-carrier-protein] reductase (NADH) (n-C16:0) | proton + Nicotinamide adenine dinucleotide - reduced + trans-Hexadec-2-enoyl-[acyl-carrier protein] → Nicotinamide adenine dinucleotide + Palmitoyl-ACP (n-C16:0ACP) | cytosol | 1.3.1.9 | U7M_RS08415 | -
3OAS180: 3-oxoacyl-[acyl-carrier-protein] synthase (n-C18:0) | proton + Malonyl-[acyl-carrier protein] + Palmitoyl-ACP (n-C16:0ACP) → 3-Oxooctadecanoyl-[acyl-carrier protein] + acyl carrier protein + Carbon dioxide | cytosol | 2.3.1.41 | U7M_RS08285 and U7M_RS08280 | -
3OAR180: 3-oxoacyl-[acyl-carrier-protein] reductase (n-C18:0) | 3-Oxooctadecanoyl-[acyl-carrier protein] + proton + Nicotinamide adenine dinucleotide phosphate - reduced ⇌ (R)-3-Hydroxyoctadecanoyl-[acyl-carrier protein] + Nicotinamide adenine dinucleotide phosphate | cytosol | 1.1.1.100 | U7M_RS09655 | -
3HAD180: 3-hydroxyacyl-[acyl-carrier-protein] dehydratase (n-C18:0) | (R)-3-Hydroxyoctadecanoyl-[acyl-carrier protein] → Water + trans-octadec-2-enoyl-[acyl-carrier protein] | cytosol | 4.2.1.59 | - | -
EAR180x: enoyl-[acyl-carrier-protein] reductase (NADH) (n-C18:0) | proton + Nicotinamide adenine dinucleotide - reduced + trans-octadec-2-enoyl-[acyl-carrier protein] → Nicotinamide adenine dinucleotide + Octadecanoyl-ACP (n-C18:0ACP) | cytosol | 1.3.1.9 | U7M_RS08415 | -

Genes: U7M_RS09655, U7M_RS08285, U7M_RS08280, U7M_RS14940, U7M_RS04635, U7M_RS08415, U7M_RS04910, U7M_RS04920, U7M_RS06545, U7M_RS04655, U7M_RS15245